Carnitine O-palmitoyltransferase 1, liver isoform (gene CPT1A, UniProt P50416, HMDBP00309, locus 11q13.2); also called CPT I, CPT1-L, CPTI-L, Carnitine O-palmitoyltransferase I, liver isoform, Carnitine palmitoyltransferase 1A (part 9 of 26)

Organism: Homo sapiens

Associated metabolites
TG(24:0/20:0/22:1(13Z)); TG(24:0/20:0/24:1(15Z)); TG(24:0/20:0/18:2(9Z,12Z)); TG(24:0/20:0/18:3(6Z,9Z,12Z)); TG(24:0/20:0/20:2n6); TG(24:0/20:0/20:3n6); TG(24:0/20:0/20:4(5Z,8Z,11Z,14Z)); TG(24:0/20:0/22:2(13Z,16Z)); TG(24:0/20:0/22:4(7Z,10Z,13Z,16Z)); TG(24:0/20:0/22:5(4Z,7Z,10Z,13Z,16Z)); TG(24:0/20:0/18:3(9Z,12Z,15Z)); TG(24:0/20:0/18:4(6Z,9Z,12Z,15Z)); TG(24:0/20:0/20:4(8Z,11Z,14Z,17Z)); TG(24:0/20:0/20:5(5Z,8Z,11Z,14Z,17Z)); TG(24:0/20:0/22:5(7Z,10Z,13Z,16Z,19Z)); TG(24:0/20:0/22:6(4Z,7Z,10Z,13Z,16Z,19Z)); TG(24:0/20:0/O-18:0); TG(24:0/22:0/24:0); TG(24:0/22:0/14:1(9Z)); TG(24:0/22:0/16:1(9Z)); TG(24:0/22:0/18:1(11Z)); TG(24:0/22:0/18:1(9Z)); TG(24:0/22:0/20:1(11Z)); TG(24:0/22:0/20:3(5Z,8Z,11Z)); TG(24:0/22:0/22:1(13Z)); TG(24:0/22:0/24:1(15Z)); TG(24:0/22:0/18:2(9Z,12Z)); TG(24:0/22:0/18:3(6Z,9Z,12Z)); TG(24:0/22:0/20:2n6); TG(24:0/22:0/20:3n6); TG(24:0/22:0/20:4(5Z,8Z,11Z,14Z)); TG(24:0/22:0/22:2(13Z,16Z)); TG(24:0/22:0/22:4(7Z,10Z,13Z,16Z)); TG(24:0/22:0/22:5(4Z,7Z,10Z,13Z,16Z)); TG(24:0/22:0/18:3(9Z,12Z,15Z)); TG(24:0/22:0/18:4(6Z,9Z,12Z,15Z)); TG(24:0/22:0/20:4(8Z,11Z,14Z,17Z)); TG(24:0/22:0/20:5(5Z,8Z,11Z,14Z,17Z)); TG(24:0/22:0/22:5(7Z,10Z,13Z,16Z,19Z)); TG(24:0/22:0/22:6(4Z,7Z,10Z,13Z,16Z,19Z)); TG(24:0/22:0/O-18:0); TG(24:0/24:0/24:0); TG(24:0/24:0/14:1(9Z)); TG(24:0/24:0/16:1(9Z)); TG(24:0/24:0/18:1(11Z)); TG(24:0/24:0/18:1(9Z)); TG(24:0/24:0/20:1(11Z)); TG(24:0/24:0/20:3(5Z,8Z,11Z)); TG(24:0/24:0/22:1(13Z)); TG(24:0/24:0/24:1(15Z)); TG(24:0/24:0/18:2(9Z,12Z)); TG(24:0/24:0/18:3(6Z,9Z,12Z)); TG(24:0/24:0/20:2n6); TG(24:0/24:0/20:3n6); TG(24:0/24:0/20:4(5Z,8Z,11Z,14Z)); TG(24:0/24:0/22:2(13Z,16Z)); TG(24:0/24:0/22:4(7Z,10Z,13Z,16Z)); TG(24:0/24:0/22:5(4Z,7Z,10Z,13Z,16Z)); TG(24:0/24:0/18:3(9Z,12Z,15Z)); TG(24:0/24:0/18:4(6Z,9Z,12Z,15Z)); TG(24:0/24:0/20:4(8Z,11Z,14Z,17Z)); TG(24:0/24:0/20:5(5Z,8Z,11Z,14Z,17Z)); TG(24:0/24:0/22:5(7Z,10Z,13Z,16Z,19Z)); TG(24:0/24:0/22:6(4Z,7Z,10Z,13Z,16Z,19Z)); TG(24:0/24:0/O-18:0); TG(24:0/14:1(9Z)/24:0); TG(24:0/14:1(9Z)/14:1(9Z)); TG(24:0/14:1(9Z)/16:1(9Z)); TG(24:0/14:1(9Z)/18:1(11Z)); TG(24:0/14:1(9Z)/18:1(9Z)); TG(24:0/14:1(9Z)/20:1(11Z)); TG(24:0/14:1(9Z)/20:3(5Z,8Z,11Z)); TG(24:0/14:1(9Z)/22:1(13Z)); TG(24:0/14:1(9Z)/24:1(15Z)); TG(24:0/14:1(9Z)/18:2(9Z,12Z)); TG(24:0/14:1(9Z)/18:3(6Z,9Z,12Z)); TG(24:0/14:1(9Z)/20:2n6); TG(24:0/14:1(9Z)/20:3n6); TG(24:0/14:1(9Z)/20:4(5Z,8Z,11Z,14Z)); TG(24:0/14:1(9Z)/22:2(13Z,16Z)); TG(24:0/14:1(9Z)/22:4(7Z,10Z,13Z,16Z)); TG(24:0/14:1(9Z)/22:5(4Z,7Z,10Z,13Z,16Z)); TG(24:0/14:1(9Z)/18:3(9Z,12Z,15Z)); TG(24:0/14:1(9Z)/18:4(6Z,9Z,12Z,15Z)); TG(24:0/14:1(9Z)/20:4(8Z,11Z,14Z,17Z)); TG(24:0/14:1(9Z)/20:5(5Z,8Z,11Z,14Z,17Z)); TG(24:0/14:1(9Z)/22:5(7Z,10Z,13Z,16Z,19Z)); TG(24:0/14:1(9Z)/22:6(4Z,7Z,10Z,13Z,16Z,19Z)); TG(24:0/14:1(9Z)/O-18:0); TG(24:0/16:1(9Z)/24:0); TG(24:0/16:1(9Z)/14:1(9Z)); TG(24:0/16:1(9Z)/16:1(9Z)); TG(24:0/16:1(9Z)/18:1(11Z)); TG(24:0/16:1(9Z)/18:1(9Z)); TG(24:0/16:1(9Z)/20:1(11Z)); TG(24:0/16:1(9Z)/20:3(5Z,8Z,11Z)); TG(24:0/16:1(9Z)/22:1(13Z)); TG(24:0/16:1(9Z)/24:1(15Z)); TG(24:0/16:1(9Z)/18:2(9Z,12Z)); TG(24:0/16:1(9Z)/18:3(6Z,9Z,12Z)); TG(24:0/16:1(9Z)/20:2n6); TG(24:0/16:1(9Z)/20:3n6); TG(24:0/16:1(9Z)/20:4(5Z,8Z,11Z,14Z)); TG(24:0/16:1(9Z)/22:2(13Z,16Z)); TG(24:0/16:1(9Z)/22:4(7Z,10Z,13Z,16Z)); TG(24:0/16:1(9Z)/22:5(4Z,7Z,10Z,13Z,16Z)); TG(24:0/16:1(9Z)/18:3(9Z,12Z,15Z)); TG(24:0/16:1(9Z)/18:4(6Z,9Z,12Z,15Z)); TG(24:0/16:1(9Z)/20:4(8Z,11Z,14Z,17Z)); TG(24:0/16:1(9Z)/20:5(5Z,8Z,11Z,14Z,17Z)); TG(24:0/16:1(9Z)/22:5(7Z,10Z,13Z,16Z,19Z)); TG(24:0/16:1(9Z)/22:6(4Z,7Z,10Z,13Z,16Z,19Z)); TG(24:0/16:1(9Z)/O-18:0); TG(24:0/18:1(11Z)/24:0); TG(24:0/18:1(11Z)/14:1(9Z)); TG(24:0/18:1(11Z)/16:1(9Z)); TG(24:0/18:1(11Z)/18:1(11Z)); TG(24:0/18:1(11Z)/18:1(9Z)); TG(24:0/18:1(11Z)/20:1(11Z)); TG(24:0/18:1(11Z)/20:3(5Z,8Z,11Z)); TG(24:0/18:1(11Z)/22:1(13Z)); TG(24:0/18:1(11Z)/24:1(15Z)); TG(24:0/18:1(11Z)/18:2(9Z,12Z)); TG(24:0/18:1(11Z)/18:3(6Z,9Z,12Z)); TG(24:0/18:1(11Z)/20:2n6); TG(24:0/18:1(11Z)/20:3n6); TG(24:0/18:1(11Z)/20:4(5Z,8Z,11Z,14Z)); TG(24:0/18:1(11Z)/22:2(13Z,16Z)); TG(24:0/18:1(11Z)/22:4(7Z,10Z,13Z,16Z)); TG(24:0/18:1(11Z)/22:5(4Z,7Z,10Z,13Z,16Z)); TG(24:0/18:1(11Z)/18:3(9Z,12Z,15Z)); TG(24:0/18:1(11Z)/18:4(6Z,9Z,12Z,15Z)); TG(24:0/18:1(11Z)/20:4(8Z,11Z,14Z,17Z)); TG(24:0/18:1(11Z)/20:5(5Z,8Z,11Z,14Z,17Z)); TG(24:0/18:1(11Z)/22:5(7Z,10Z,13Z,16Z,19Z)); TG(24:0/18:1(11Z)/22:6(4Z,7Z,10Z,13Z,16Z,19Z)); TG(24:0/18:1(11Z)/O-18:0); TG(24:0/18:1(9Z)/24:0); TG(24:0/18:1(9Z)/14:1(9Z)); TG(24:0/18:1(9Z)/16:1(9Z)); TG(24:0/18:1(9Z)/18:1(11Z)); TG(24:0/18:1(9Z)/18:1(9Z)); TG(24:0/18:1(9Z)/20:1(11Z)); TG(24:0/18:1(9Z)/20:3(5Z,8Z,11Z)); TG(24:0/18:1(9Z)/22:1(13Z)); TG(24:0/18:1(9Z)/24:1(15Z)); TG(24:0/18:1(9Z)/18:2(9Z,12Z)); TG(24:0/18:1(9Z)/18:3(6Z,9Z,12Z)); TG(24:0/18:1(9Z)/20:2n6); TG(24:0/18:1(9Z)/20:3n6); TG(24:0/18:1(9Z)/20:4(5Z,8Z,11Z,14Z)); TG(24:0/18:1(9Z)/22:2(13Z,16Z)); TG(24:0/18:1(9Z)/22:4(7Z,10Z,13Z,16Z)); TG(24:0/18:1(9Z)/22:5(4Z,7Z,10Z,13Z,16Z)); TG(24:0/18:1(9Z)/18:3(9Z,12Z,15Z)); TG(24:0/18:1(9Z)/18:4(6Z,9Z,12Z,15Z)); TG(24:0/18:1(9Z)/20:4(8Z,11Z,14Z,17Z)); TG(24:0/18:1(9Z)/20:5(5Z,8Z,11Z,14Z,17Z)); TG(24:0/18:1(9Z)/22:5(7Z,10Z,13Z,16Z,19Z)); TG(24:0/18:1(9Z)/22:6(4Z,7Z,10Z,13Z,16Z,19Z)); TG(24:0/18:1(9Z)/O-18:0); TG(24:0/20:1(11Z)/24:0); TG(24:0/20:1(11Z)/14:1(9Z)); TG(24:0/20:1(11Z)/16:1(9Z)); TG(24:0/20:1(11Z)/18:1(11Z)); TG(24:0/20:1(11Z)/18:1(9Z)); TG(24:0/20:1(11Z)/20:1(11Z)); TG(24:0/20:1(11Z)/20:3(5Z,8Z,11Z)); TG(24:0/20:1(11Z)/22:1(13Z)); TG(24:0/20:1(11Z)/24:1(15Z)); TG(24:0/20:1(11Z)/18:2(9Z,12Z)); TG(24:0/20:1(11Z)/18:3(6Z,9Z,12Z)); TG(24:0/20:1(11Z)/20:2n6); TG(24:0/20:1(11Z)/20:3n6); TG(24:0/20:1(11Z)/20:4(5Z,8Z,11Z,14Z)); TG(24:0/20:1(11Z)/22:2(13Z,16Z)); TG(24:0/20:1(11Z)/22:4(7Z,10Z,13Z,16Z)); TG(24:0/20:1(11Z)/22:5(4Z,7Z,10Z,13Z,16Z)); TG(24:0/20:1(11Z)/18:3(9Z,12Z,15Z)); TG(24:0/20:1(11Z)/18:4(6Z,9Z,12Z,15Z)); TG(24:0/20:1(11Z)/20:4(8Z,11Z,14Z,17Z)); TG(24:0/20:1(11Z)/20:5(5Z,8Z,11Z,14Z,17Z)); TG(24:0/20:1(11Z)/22:5(7Z,10Z,13Z,16Z,19Z)); TG(24:0/20:1(11Z)/22:6(4Z,7Z,10Z,13Z,16Z,19Z)); TG(24:0/20:1(11Z)/O-18:0); TG(24:0/20:3(5Z,8Z,11Z)/24:0); TG(24:0/20:3(5Z,8Z,11Z)/14:1(9Z)); TG(24:0/20:3(5Z,8Z,11Z)/16:1(9Z)); TG(24:0/20:3(5Z,8Z,11Z)/18:1(11Z)); TG(24:0/20:3(5Z,8Z,11Z)/18:1(9Z)); TG(24:0/20:3(5Z,8Z,11Z)/20:1(11Z)); TG(24:0/20:3(5Z,8Z,11Z)/20:3(5Z,8Z,11Z)); TG(24:0/20:3(5Z,8Z,11Z)/22:1(13Z)); TG(24:0/20:3(5Z,8Z,11Z)/24:1(15Z)); TG(24:0/20:3(5Z,8Z,11Z)/18:2(9Z,12Z)); TG(24:0/20:3(5Z,8Z,11Z)/18:3(6Z,9Z,12Z)); TG(24:0/20:3(5Z,8Z,11Z)/20:2n6); TG(24:0/20:3(5Z,8Z,11Z)/20:3n6); TG(24:0/20:3(5Z,8Z,11Z)/20:4(5Z,8Z,11Z,14Z)); TG(24:0/20:3(5Z,8Z,11Z)/22:2(13Z,16Z)); TG(24:0/20:3(5Z,8Z,11Z)/22:4(7Z,10Z,13Z,16Z)); TG(24:0/20:3(5Z,8Z,11Z)/22:5(4Z,7Z,10Z,13Z,16Z)); TG(24:0/20:3(5Z,8Z,11Z)/18:3(9Z,12Z,15Z)); TG(24:0/20:3(5Z,8Z,11Z)/18:4(6Z,9Z,12Z,15Z)); TG(24:0/20:3(5Z,8Z,11Z)/20:4(8Z,11Z,14Z,17Z)); TG(24:0/20:3(5Z,8Z,11Z)/20:5(5Z,8Z,11Z,14Z,17Z)); TG(24:0/20:3(5Z,8Z,11Z)/22:5(7Z,10Z,13Z,16Z,19Z)); TG(24:0/20:3(5Z,8Z,11Z)/22:6(4Z,7Z,10Z,13Z,16Z,19Z)); TG(24:0/20:3(5Z,8Z,11Z)/O-18:0); TG(24:0/22:1(13Z)/24:0); TG(24:0/22:1(13Z)/14:1(9Z)); TG(24:0/22:1(13Z)/16:1(9Z)); TG(24:0/22:1(13Z)/18:1(11Z)); TG(24:0/22:1(13Z)/18:1(9Z)); TG(24:0/22:1(13Z)/20:1(11Z)); TG(24:0/22:1(13Z)/20:3(5Z,8Z,11Z)); TG(24:0/22:1(13Z)/22:1(13Z)); TG(24:0/22:1(13Z)/24:1(15Z)); TG(24:0/22:1(13Z)/18:2(9Z,12Z)); TG(24:0/22:1(13Z)/18:3(6Z,9Z,12Z)); TG(24:0/22:1(13Z)/20:2n6); TG(24:0/22:1(13Z)/20:3n6); TG(24:0/22:1(13Z)/20:4(5Z,8Z,11Z,14Z)); TG(24:0/22:1(13Z)/22:2(13Z,16Z)); TG(24:0/22:1(13Z)/22:4(7Z,10Z,13Z,16Z)); TG(24:0/22:1(13Z)/22:5(4Z,7Z,10Z,13Z,16Z)); TG(24:0/22:1(13Z)/18:3(9Z,12Z,15Z)); TG(24:0/22:1(13Z)/18:4(6Z,9Z,12Z,15Z)); TG(24:0/22:1(13Z)/20:4(8Z,11Z,14Z,17Z)); TG(24:0/22:1(13Z)/20:5(5Z,8Z,11Z,14Z,17Z)); TG(24:0/22:1(13Z)/22:5(7Z,10Z,13Z,16Z,19Z)); TG(24:0/22:1(13Z)/22:6(4Z,7Z,10Z,13Z,16Z,19Z)); TG(24:0/22:1(13Z)/O-18:0); TG(24:0/24:1(15Z)/24:0); TG(24:0/24:1(15Z)/14:1(9Z)); TG(24:0/24:1(15Z)/16:1(9Z)); TG(24:0/24:1(15Z)/18:1(11Z)); TG(24:0/24:1(15Z)/18:1(9Z)); TG(24:0/24:1(15Z)/20:1(11Z)); TG(24:0/24:1(15Z)/20:3(5Z,8Z,11Z)); TG(24:0/24:1(15Z)/22:1(13Z)); TG(24:0/24:1(15Z)/24:1(15Z)); TG(24:0/24:1(15Z)/18:2(9Z,12Z)); TG(24:0/24:1(15Z)/18:3(6Z,9Z,12Z)); TG(24:0/24:1(15Z)/20:2n6); TG(24:0/24:1(15Z)/20:3n6); TG(24:0/24:1(15Z)/20:4(5Z,8Z,11Z,14Z)); TG(24:0/24:1(15Z)/22:2(13Z,16Z)); TG(24:0/24:1(15Z)/22:4(7Z,10Z,13Z,16Z)); TG(24:0/24:1(15Z)/22:5(4Z,7Z,10Z,13Z,16Z)); TG(24:0/24:1(15Z)/18:3(9Z,12Z,15Z)); TG(24:0/24:1(15Z)/18:4(6Z,9Z,12Z,15Z)); TG(24:0/24:1(15Z)/20:4(8Z,11Z,14Z,17Z)); TG(24:0/24:1(15Z)/20:5(5Z,8Z,11Z,14Z,17Z)); TG(24:0/24:1(15Z)/22:5(7Z,10Z,13Z,16Z,19Z)); TG(24:0/24:1(15Z)/22:6(4Z,7Z,10Z,13Z,16Z,19Z)); TG(24:0/24:1(15Z)/O-18:0); TG(24:0/18:2(9Z,12Z)/24:0); TG(24:0/18:2(9Z,12Z)/14:1(9Z)); TG(24:0/18:2(9Z,12Z)/16:1(9Z)); TG(24:0/18:2(9Z,12Z)/18:1(11Z)); TG(24:0/18:2(9Z,12Z)/18:1(9Z)); TG(24:0/18:2(9Z,12Z)/20:1(11Z)); TG(24:0/18:2(9Z,12Z)/20:3(5Z,8Z,11Z)); TG(24:0/18:2(9Z,12Z)/22:1(13Z)); TG(24:0/18:2(9Z,12Z)/24:1(15Z)); TG(24:0/18:2(9Z,12Z)/18:2(9Z,12Z)); TG(24:0/18:2(9Z,12Z)/18:3(6Z,9Z,12Z)); TG(24:0/18:2(9Z,12Z)/20:2n6); TG(24:0/18:2(9Z,12Z)/20:3n6); TG(24:0/18:2(9Z,12Z)/20:4(5Z,8Z,11Z,14Z)); TG(24:0/18:2(9Z,12Z)/22:2(13Z,16Z)); TG(24:0/18:2(9Z,12Z)/22:4(7Z,10Z,13Z,16Z)); TG(24:0/18:2(9Z,12Z)/22:5(4Z,7Z,10Z,13Z,16Z)); TG(24:0/18:2(9Z,12Z)/18:3(9Z,12Z,15Z)); TG(24:0/18:2(9Z,12Z)/18:4(6Z,9Z,12Z,15Z)); TG(24:0/18:2(9Z,12Z)/20:4(8Z,11Z,14Z,17Z)); TG(24:0/18:2(9Z,12Z)/20:5(5Z,8Z,11Z,14Z,17Z)); TG(24:0/18:2(9Z,12Z)/22:5(7Z,10Z,13Z,16Z,19Z)); TG(24:0/18:2(9Z,12Z)/22:6(4Z,7Z,10Z,13Z,16Z,19Z)); TG(24:0/18:2(9Z,12Z)/O-18:0); TG(24:0/18:3(6Z,9Z,12Z)/24:0); TG(24:0/18:3(6Z,9Z,12Z)/14:1(9Z)); TG(24:0/18:3(6Z,9Z,12Z)/16:1(9Z)); TG(24:0/18:3(6Z,9Z,12Z)/18:1(11Z)); TG(24:0/18:3(6Z,9Z,12Z)/18:1(9Z)); TG(24:0/18:3(6Z,9Z,12Z)/20:1(11Z)); TG(24:0/18:3(6Z,9Z,12Z)/20:3(5Z,8Z,11Z)); TG(24:0/18:3(6Z,9Z,12Z)/22:1(13Z)); TG(24:0/18:3(6Z,9Z,12Z)/24:1(15Z)); TG(24:0/18:3(6Z,9Z,12Z)/18:2(9Z,12Z)); TG(24:0/18:3(6Z,9Z,12Z)/18:3(6Z,9Z,12Z)); TG(24:0/18:3(6Z,9Z,12Z)/20:2n6); TG(24:0/18:3(6Z,9Z,12Z)/20:3n6); TG(24:0/18:3(6Z,9Z,12Z)/20:4(5Z,8Z,11Z,14Z)); TG(24:0/18:3(6Z,9Z,12Z)/22:2(13Z,16Z)); TG(24:0/18:3(6Z,9Z,12Z)/22:4(7Z,10Z,13Z,16Z)); TG(24:0/18:3(6Z,9Z,12Z)/22:5(4Z,7Z,10Z,13Z,16Z)); TG(24:0/18:3(6Z,9Z,12Z)/18:3(9Z,12Z,15Z)); TG(24:0/18:3(6Z,9Z,12Z)/18:4(6Z,9Z,12Z,15Z)); TG(24:0/18:3(6Z,9Z,12Z)/20:4(8Z,11Z,14Z,17Z)); TG(24:0/18:3(6Z,9Z,12Z)/20:5(5Z,8Z,11Z,14Z,17Z)); TG(24:0/18:3(6Z,9Z,12Z)/22:5(7Z,10Z,13Z,16Z,19Z)); TG(24:0/18:3(6Z,9Z,12Z)/22:6(4Z,7Z,10Z,13Z,16Z,19Z)); TG(24:0/18:3(6Z,9Z,12Z)/O-18:0); TG(24:0/20:2n6/24:0); TG(24:0/20:2n6/14:1(9Z)); TG(24:0/20:2n6/16:1(9Z)); TG(24:0/20:2n6/18:1(11Z)); TG(24:0/20:2n6/18:1(9Z)); TG(24:0/20:2n6/20:1(11Z)); TG(24:0/20:2n6/20:3(5Z,8Z,11Z)); TG(24:0/20:2n6/22:1(13Z)); TG(24:0/20:2n6/24:1(15Z)); TG(24:0/20:2n6/18:2(9Z,12Z)); TG(24:0/20:2n6/18:3(6Z,9Z,12Z)); TG(24:0/20:2n6/20:2n6); TG(24:0/20:2n6/20:3n6); TG(24:0/20:2n6/20:4(5Z,8Z,11Z,14Z)); TG(24:0/20:2n6/22:2(13Z,16Z)); TG(24:0/20:2n6/22:4(7Z,10Z,13Z,16Z)); TG(24:0/20:2n6/22:5(4Z,7Z,10Z,13Z,16Z)); TG(24:0/20:2n6/18:3(9Z,12Z,15Z)); TG(24:0/20:2n6/18:4(6Z,9Z,12Z,15Z)); TG(24:0/20:2n6/20:4(8Z,11Z,14Z,17Z)); TG(24:0/20:2n6/20:5(5Z,8Z,11Z,14Z,17Z)); TG(24:0/20:2n6/22:5(7Z,10Z,13Z,16Z,19Z)); TG(24:0/20:2n6/22:6(4Z,7Z,10Z,13Z,16Z,19Z)); TG(24:0/20:2n6/O-18:0); TG(24:0/20:3n6/24:0); TG(24:0/20:3n6/14:1(9Z)); TG(24:0/20:3n6/16:1(9Z)); TG(24:0/20:3n6/18:1(11Z)); TG(24:0/20:3n6/18:1(9Z)); TG(24:0/20:3n6/20:1(11Z)); TG(24:0/20:3n6/20:3(5Z,8Z,11Z)); TG(24:0/20:3n6/22:1(13Z)); TG(24:0/20:3n6/24:1(15Z)); TG(24:0/20:3n6/18:2(9Z,12Z)); TG(24:0/20:3n6/18:3(6Z,9Z,12Z)); TG(24:0/20:3n6/20:2n6); TG(24:0/20:3n6/20:3n6); TG(24:0/20:3n6/20:4(5Z,8Z,11Z,14Z)); TG(24:0/20:3n6/22:2(13Z,16Z)); TG(24:0/20:3n6/22:4(7Z,10Z,13Z,16Z)); TG(24:0/20:3n6/22:5(4Z,7Z,10Z,13Z,16Z)); TG(24:0/20:3n6/18:3(9Z,12Z,15Z)); TG(24:0/20:3n6/18:4(6Z,9Z,12Z,15Z)); TG(24:0/20:3n6/20:4(8Z,11Z,14Z,17Z)); TG(24:0/20:3n6/20:5(5Z,8Z,11Z,14Z,17Z)); TG(24:0/20:3n6/22:5(7Z,10Z,13Z,16Z,19Z)); TG(24:0/20:3n6/22:6(4Z,7Z,10Z,13Z,16Z,19Z)); TG(24:0/20:3n6/O-18:0); TG(24:0/20:4(5Z,8Z,11Z,14Z)/24:0); TG(24:0/20:4(5Z,8Z,11Z,14Z)/14:1(9Z)); TG(24:0/20:4(5Z,8Z,11Z,14Z)/16:1(9Z)); TG(24:0/20:4(5Z,8Z,11Z,14Z)/18:1(11Z)); TG(24:0/20:4(5Z,8Z,11Z,14Z)/18:1(9Z)); TG(24:0/20:4(5Z,8Z,11Z,14Z)/20:1(11Z)); TG(24:0/20:4(5Z,8Z,11Z,14Z)/20:3(5Z,8Z,11Z)); TG(24:0/20:4(5Z,8Z,11Z,14Z)/22:1(13Z)); TG(24:0/20:4(5Z,8Z,11Z,14Z)/24:1(15Z)); TG(24:0/20:4(5Z,8Z,11Z,14Z)/18:2(9Z,12Z)); TG(24:0/20:4(5Z,8Z,11Z,14Z)/18:3(6Z,9Z,12Z)); TG(24:0/20:4(5Z,8Z,11Z,14Z)/20:2n6); TG(24:0/20:4(5Z,8Z,11Z,14Z)/20:3n6); TG(24:0/20:4(5Z,8Z,11Z,14Z)/20:4(5Z,8Z,11Z,14Z)); TG(24:0/20:4(5Z,8Z,11Z,14Z)/22:2(13Z,16Z)); TG(24:0/20:4(5Z,8Z,11Z,14Z)/22:4(7Z,10Z,13Z,16Z)); TG(24:0/20:4(5Z,8Z,11Z,14Z)/22:5(4Z,7Z,10Z,13Z,16Z)); TG(24:0/20:4(5Z,8Z,11Z,14Z)/18:3(9Z,12Z,15Z)); TG(24:0/20:4(5Z,8Z,11Z,14Z)/18:4(6Z,9Z,12Z,15Z)); TG(24:0/20:4(5Z,8Z,11Z,14Z)/20:4(8Z,11Z,14Z,17Z)); TG(24:0/20:4(5Z,8Z,11Z,14Z)/20:5(5Z,8Z,11Z,14Z,17Z)); TG(24:0/20:4(5Z,8Z,11Z,14Z)/22:5(7Z,10Z,13Z,16Z,19Z)); TG(24:0/20:4(5Z,8Z,11Z,14Z)/22:6(4Z,7Z,10Z,13Z,16Z,19Z)); TG(24:0/20:4(5Z,8Z,11Z,14Z)/O-18:0); TG(24:0/22:2(13Z,16Z)/24:0); TG(24:0/22:2(13Z,16Z)/14:1(9Z)); TG(24:0/22:2(13Z,16Z)/16:1(9Z)); TG(24:0/22:2(13Z,16Z)/18:1(11Z)); TG(24:0/22:2(13Z,16Z)/18:1(9Z)); TG(24:0/22:2(13Z,16Z)/20:1(11Z)); TG(24:0/22:2(13Z,16Z)/20:3(5Z,8Z,11Z)); TG(24:0/22:2(13Z,16Z)/22:1(13Z)); TG(24:0/22:2(13Z,16Z)/24:1(15Z)); TG(24:0/22:2(13Z,16Z)/18:2(9Z,12Z)); TG(24:0/22:2(13Z,16Z)/18:3(6Z,9Z,12Z)); TG(24:0/22:2(13Z,16Z)/20:2n6); TG(24:0/22:2(13Z,16Z)/20:3n6); TG(24:0/22:2(13Z,16Z)/20:4(5Z,8Z,11Z,14Z)); TG(24:0/22:2(13Z,16Z)/22:2(13Z,16Z)); TG(24:0/22:2(13Z,16Z)/22:4(7Z,10Z,13Z,16Z)); TG(24:0/22:2(13Z,16Z)/22:5(4Z,7Z,10Z,13Z,16Z)); TG(24:0/22:2(13Z,16Z)/18:3(9Z,12Z,15Z)); TG(24:0/22:2(13Z,16Z)/18:4(6Z,9Z,12Z,15Z)); TG(24:0/22:2(13Z,16Z)/20:4(8Z,11Z,14Z,17Z)); TG(24:0/22:2(13Z,16Z)/20:5(5Z,8Z,11Z,14Z,17Z)); TG(24:0/22:2(13Z,16Z)/22:5(7Z,10Z,13Z,16Z,19Z)); TG(24:0/22:2(13Z,16Z)/22:6(4Z,7Z,10Z,13Z,16Z,19Z)); TG(24:0/22:2(13Z,16Z)/O-18:0); TG(24:0/22:4(7Z,10Z,13Z,16Z)/24:0); TG(24:0/22:4(7Z,10Z,13Z,16Z)/14:1(9Z)); TG(24:0/22:4(7Z,10Z,13Z,16Z)/16:1(9Z)); TG(24:0/22:4(7Z,10Z,13Z,16Z)/18:1(11Z)); TG(24:0/22:4(7Z,10Z,13Z,16Z)/18:1(9Z)); TG(24:0/22:4(7Z,10Z,13Z,16Z)/20:1(11Z)); TG(24:0/22:4(7Z,10Z,13Z,16Z)/20:3(5Z,8Z,11Z)); TG(24:0/22:4(7Z,10Z,13Z,16Z)/22:1(13Z)); TG(24:0/22:4(7Z,10Z,13Z,16Z)/24:1(15Z)); TG(24:0/22:4(7Z,10Z,13Z,16Z)/18:2(9Z,12Z)); TG(24:0/22:4(7Z,10Z,13Z,16Z)/18:3(6Z,9Z,12Z)); TG(24:0/22:4(7Z,10Z,13Z,16Z)/20:2n6); TG(24:0/22:4(7Z,10Z,13Z,16Z)/20:3n6); TG(24:0/22:4(7Z,10Z,13Z,16Z)/20:4(5Z,8Z,11Z,14Z)); TG(24:0/22:4(7Z,10Z,13Z,16Z)/22:2(13Z,16Z)); TG(24:0/22:4(7Z,10Z,13Z,16Z)/22:4(7Z,10Z,13Z,16Z)); TG(24:0/22:4(7Z,10Z,13Z,16Z)/22:5(4Z,7Z,10Z,13Z,16Z)); TG(24:0/22:4(7Z,10Z,13Z,16Z)/18:3(9Z,12Z,15Z)); TG(24:0/22:4(7Z,10Z,13Z,16Z)/18:4(6Z,9Z,12Z,15Z)); TG(24:0/22:4(7Z,10Z,13Z,16Z)/20:4(8Z,11Z,14Z,17Z)); TG(24:0/22:4(7Z,10Z,13Z,16Z)/20:5(5Z,8Z,11Z,14Z,17Z)); TG(24:0/22:4(7Z,10Z,13Z,16Z)/22:5(7Z,10Z,13Z,16Z,19Z)); TG(24:0/22:4(7Z,10Z,13Z,16Z)/22:6(4Z,7Z,10Z,13Z,16Z,19Z)); TG(24:0/22:4(7Z,10Z,13Z,16Z)/O-18:0); TG(24:0/22:5(4Z,7Z,10Z,13Z,16Z)/24:0); TG(24:0/22:5(4Z,7Z,10Z,13Z,16Z)/14:1(9Z)); TG(24:0/22:5(4Z,7Z,10Z,13Z,16Z)/16:1(9Z)); TG(24:0/22:5(4Z,7Z,10Z,13Z,16Z)/18:1(11Z)); TG(24:0/22:5(4Z,7Z,10Z,13Z,16Z)/18:1(9Z)); TG(24:0/22:5(4Z,7Z,10Z,13Z,16Z)/20:1(11Z)); TG(24:0/22:5(4Z,7Z,10Z,13Z,16Z)/20:3(5Z,8Z,11Z)); TG(24:0/22:5(4Z,7Z,10Z,13Z,16Z)/22:1(13Z)); TG(24:0/22:5(4Z,7Z,10Z,13Z,16Z)/24:1(15Z)); TG(24:0/22:5(4Z,7Z,10Z,13Z,16Z)/18:2(9Z,12Z)); TG(24:0/22:5(4Z,7Z,10Z,13Z,16Z)/18:3(6Z,9Z,12Z)); TG(24:0/22:5(4Z,7Z,10Z,13Z,16Z)/20:2n6); TG(24:0/22:5(4Z,7Z,10Z,13Z,16Z)/20:3n6); TG(24:0/22:5(4Z,7Z,10Z,13Z,16Z)/20:4(5Z,8Z,11Z,14Z)); TG(24:0/22:5(4Z,7Z,10Z,13Z,16Z)/22:2(13Z,16Z)); TG(24:0/22:5(4Z,7Z,10Z,13Z,16Z)/22:4(7Z,10Z,13Z,16Z)); TG(24:0/22:5(4Z,7Z,10Z,13Z,16Z)/22:5(4Z,7Z,10Z,13Z,16Z)); TG(24:0/22:5(4Z,7Z,10Z,13Z,16Z)/18:3(9Z,12Z,15Z)); TG(24:0/22:5(4Z,7Z,10Z,13Z,16Z)/18:4(6Z,9Z,12Z,15Z)); TG(24:0/22:5(4Z,7Z,10Z,13Z,16Z)/20:4(8Z,11Z,14Z,17Z)); TG(24:0/22:5(4Z,7Z,10Z,13Z,16Z)/20:5(5Z,8Z,11Z,14Z,17Z)); TG(24:0/22:5(4Z,7Z,10Z,13Z,16Z)/22:5(7Z,10Z,13Z,16Z,19Z)); TG(24:0/22:5(4Z,7Z,10Z,13Z,16Z)/22:6(4Z,7Z,10Z,13Z,16Z,19Z)); TG(24:0/22:5(4Z,7Z,10Z,13Z,16Z)/O-18:0); TG(24:0/18:3(9Z,12Z,15Z)/24:0); TG(24:0/18:3(9Z,12Z,15Z)/14:1(9Z)); TG(24:0/18:3(9Z,12Z,15Z)/16:1(9Z)); TG(24:0/18:3(9Z,12Z,15Z)/18:1(11Z)); TG(24:0/18:3(9Z,12Z,15Z)/18:1(9Z)); TG(24:0/18:3(9Z,12Z,15Z)/20:1(11Z)); TG(24:0/18:3(9Z,12Z,15Z)/20:3(5Z,8Z,11Z)); TG(24:0/18:3(9Z,12Z,15Z)/22:1(13Z)); TG(24:0/18:3(9Z,12Z,15Z)/24:1(15Z)); TG(24:0/18:3(9Z,12Z,15Z)/18:2(9Z,12Z)); TG(24:0/18:3(9Z,12Z,15Z)/18:3(6Z,9Z,12Z)); TG(24:0/18:3(9Z,12Z,15Z)/20:2n6); TG(24:0/18:3(9Z,12Z,15Z)/20:3n6); TG(24:0/18:3(9Z,12Z,15Z)/20:4(5Z,8Z,11Z,14Z)); TG(24:0/18:3(9Z,12Z,15Z)/22:2(13Z,16Z)); TG(24:0/18:3(9Z,12Z,15Z)/22:4(7Z,10Z,13Z,16Z)); TG(24:0/18:3(9Z,12Z,15Z)/22:5(4Z,7Z,10Z,13Z,16Z)); TG(24:0/18:3(9Z,12Z,15Z)/18:3(9Z,12Z,15Z)); TG(24:0/18:3(9Z,12Z,15Z)/18:4(6Z,9Z,12Z,15Z)); TG(24:0/18:3(9Z,12Z,15Z)/20:4(8Z,11Z,14Z,17Z)); TG(24:0/18:3(9Z,12Z,15Z)/20:5(5Z,8Z,11Z,14Z,17Z)); TG(24:0/18:3(9Z,12Z,15Z)/22:5(7Z,10Z,13Z,16Z,19Z)); TG(24:0/18:3(9Z,12Z,15Z)/22:6(4Z,7Z,10Z,13Z,16Z,19Z)); TG(24:0/18:3(9Z,12Z,15Z)/O-18:0); TG(24:0/18:4(6Z,9Z,12Z,15Z)/24:0); TG(24:0/18:4(6Z,9Z,12Z,15Z)/14:1(9Z)); TG(24:0/18:4(6Z,9Z,12Z,15Z)/16:1(9Z)); TG(24:0/18:4(6Z,9Z,12Z,15Z)/18:1(11Z)); TG(24:0/18:4(6Z,9Z,12Z,15Z)/18:1(9Z)); TG(24:0/18:4(6Z,9Z,12Z,15Z)/20:1(11Z)); TG(24:0/18:4(6Z,9Z,12Z,15Z)/20:3(5Z,8Z,11Z)); TG(24:0/18:4(6Z,9Z,12Z,15Z)/22:1(13Z)); TG(24:0/18:4(6Z,9Z,12Z,15Z)/24:1(15Z)); TG(24:0/18:4(6Z,9Z,12Z,15Z)/18:2(9Z,12Z)); TG(24:0/18:4(6Z,9Z,12Z,15Z)/18:3(6Z,9Z,12Z)); TG(24:0/18:4(6Z,9Z,12Z,15Z)/20:2n6); TG(24:0/18:4(6Z,9Z,12Z,15Z)/20:3n6); TG(24:0/18:4(6Z,9Z,12Z,15Z)/20:4(5Z,8Z,11Z,14Z)); TG(24:0/18:4(6Z,9Z,12Z,15Z)/22:2(13Z,16Z)); TG(24:0/18:4(6Z,9Z,12Z,15Z)/22:4(7Z,10Z,13Z,16Z)); TG(24:0/18:4(6Z,9Z,12Z,15Z)/22:5(4Z,7Z,10Z,13Z,16Z)); TG(24:0/18:4(6Z,9Z,12Z,15Z)/18:3(9Z,12Z,15Z)); TG(24:0/18:4(6Z,9Z,12Z,15Z)/18:4(6Z,9Z,12Z,15Z)); TG(24:0/18:4(6Z,9Z,12Z,15Z)/20:4(8Z,11Z,14Z,17Z)); TG(24:0/18:4(6Z,9Z,12Z,15Z)/20:5(5Z,8Z,11Z,14Z,17Z)); TG(24:0/18:4(6Z,9Z,12Z,15Z)/22:5(7Z,10Z,13Z,16Z,19Z)); TG(24:0/18:4(6Z,9Z,12Z,15Z)/22:6(4Z,7Z,10Z,13Z,16Z,19Z)); TG(24:0/18:4(6Z,9Z,12Z,15Z)/O-18:0); TG(24:0/20:4(8Z,11Z,14Z,17Z)/24:0); TG(24:0/20:4(8Z,11Z,14Z,17Z)/14:1(9Z)); TG(24:0/20:4(8Z,11Z,14Z,17Z)/16:1(9Z)); TG(24:0/20:4(8Z,11Z,14Z,17Z)/18:1(11Z)); TG(24:0/20:4(8Z,11Z,14Z,17Z)/18:1(9Z)); TG(24:0/20:4(8Z,11Z,14Z,17Z)/20:1(11Z)); TG(24:0/20:4(8Z,11Z,14Z,17Z)/20:3(5Z,8Z,11Z)); TG(24:0/20:4(8Z,11Z,14Z,17Z)/22:1(13Z)); TG(24:0/20:4(8Z,11Z,14Z,17Z)/24:1(15Z)); TG(24:0/20:4(8Z,11Z,14Z,17Z)/18:2(9Z,12Z)); TG(24:0/20:4(8Z,11Z,14Z,17Z)/18:3(6Z,9Z,12Z)); TG(24:0/20:4(8Z,11Z,14Z,17Z)/20:2n6); TG(24:0/20:4(8Z,11Z,14Z,17Z)/20:3n6); TG(24:0/20:4(8Z,11Z,14Z,17Z)/20:4(5Z,8Z,11Z,14Z)); TG(24:0/20:4(8Z,11Z,14Z,17Z)/22:2(13Z,16Z)); TG(24:0/20:4(8Z,11Z,14Z,17Z)/22:4(7Z,10Z,13Z,16Z)); TG(24:0/20:4(8Z,11Z,14Z,17Z)/22:5(4Z,7Z,10Z,13Z,16Z)); TG(24:0/20:4(8Z,11Z,14Z,17Z)/18:3(9Z,12Z,15Z)); TG(24:0/20:4(8Z,11Z,14Z,17Z)/18:4(6Z,9Z,12Z,15Z)); TG(24:0/20:4(8Z,11Z,14Z,17Z)/20:4(8Z,11Z,14Z,17Z)); TG(24:0/20:4(8Z,11Z,14Z,17Z)/20:5(5Z,8Z,11Z,14Z,17Z)); TG(24:0/20:4(8Z,11Z,14Z,17Z)/22:5(7Z,10Z,13Z,16Z,19Z)); TG(24:0/20:4(8Z,11Z,14Z,17Z)/22:6(4Z,7Z,10Z,13Z,16Z,19Z)); TG(24:0/20:4(8Z,11Z,14Z,17Z)/O-18:0); TG(24:0/20:5(5Z,8Z,11Z,14Z,17Z)/24:0); TG(24:0/20:5(5Z,8Z,11Z,14Z,17Z)/14:1(9Z)); TG(24:0/20:5(5Z,8Z,11Z,14Z,17Z)/16:1(9Z)); TG(24:0/20:5(5Z,8Z,11Z,14Z,17Z)/18:1(11Z)); TG(24:0/20:5(5Z,8Z,11Z,14Z,17Z)/18:1(9Z)); TG(24:0/20:5(5Z,8Z,11Z,14Z,17Z)/20:1(11Z)); TG(24:0/20:5(5Z,8Z,11Z,14Z,17Z)/20:3(5Z,8Z,11Z)); TG(24:0/20:5(5Z,8Z,11Z,14Z,17Z)/22:1(13Z)); TG(24:0/20:5(5Z,8Z,11Z,14Z,17Z)/24:1(15Z)); TG(24:0/20:5(5Z,8Z,11Z,14Z,17Z)/18:2(9Z,12Z)); TG(24:0/20:5(5Z,8Z,11Z,14Z,17Z)/18:3(6Z,9Z,12Z)); TG(24:0/20:5(5Z,8Z,11Z,14Z,17Z)/20:2n6); TG(24:0/20:5(5Z,8Z,11Z,14Z,17Z)/20:3n6); TG(24:0/20:5(5Z,8Z,11Z,14Z,17Z)/20:4(5Z,8Z,11Z,14Z)); TG(24:0/20:5(5Z,8Z,11Z,14Z,17Z)/22:2(13Z,16Z)); TG(24:0/20:5(5Z,8Z,11Z,14Z,17Z)/22:4(7Z,10Z,13Z,16Z)); TG(24:0/20:5(5Z,8Z,11Z,14Z,17Z)/22:5(4Z,7Z,10Z,13Z,16Z)); TG(24:0/20:5(5Z,8Z,11Z,14Z,17Z)/18:3(9Z,12Z,15Z)); TG(24:0/20:5(5Z,8Z,11Z,14Z,17Z)/18:4(6Z,9Z,12Z,15Z)); TG(24:0/20:5(5Z,8Z,11Z,14Z,17Z)/20:4(8Z,11Z,14Z,17Z)); TG(24:0/20:5(5Z,8Z,11Z,14Z,17Z)/20:5(5Z,8Z,11Z,14Z,17Z)); TG(24:0/20:5(5Z,8Z,11Z,14Z,17Z)/22:5(7Z,10Z,13Z,16Z,19Z)); TG(24:0/20:5(5Z,8Z,11Z,14Z,17Z)/22:6(4Z,7Z,10Z,13Z,16Z,19Z)); TG(24:0/20:5(5Z,8Z,11Z,14Z,17Z)/O-18:0); TG(24:0/22:5(7Z,10Z,13Z,16Z,19Z)/24:0); TG(24:0/22:5(7Z,10Z,13Z,16Z,19Z)/14:1(9Z)); TG(24:0/22:5(7Z,10Z,13Z,16Z,19Z)/16:1(9Z)); TG(24:0/22:5(7Z,10Z,13Z,16Z,19Z)/18:1(11Z)); TG(24:0/22:5(7Z,10Z,13Z,16Z,19Z)/18:1(9Z)); TG(24:0/22:5(7Z,10Z,13Z,16Z,19Z)/20:1(11Z)); TG(24:0/22:5(7Z,10Z,13Z,16Z,19Z)/20:3(5Z,8Z,11Z)); TG(24:0/22:5(7Z,10Z,13Z,16Z,19Z)/22:1(13Z)); TG(24:0/22:5(7Z,10Z,13Z,16Z,19Z)/24:1(15Z)); TG(24:0/22:5(7Z,10Z,13Z,16Z,19Z)/18:2(9Z,12Z)); TG(24:0/22:5(7Z,10Z,13Z,16Z,19Z)/18:3(6Z,9Z,12Z)); TG(24:0/22:5(7Z,10Z,13Z,16Z,19Z)/20:2n6); TG(24:0/22:5(7Z,10Z,13Z,16Z,19Z)/20:3n6); TG(24:0/22:5(7Z,10Z,13Z,16Z,19Z)/20:4(5Z,8Z,11Z,14Z)); TG(24:0/22:5(7Z,10Z,13Z,16Z,19Z)/22:2(13Z,16Z)); TG(24:0/22:5(7Z,10Z,13Z,16Z,19Z)/22:4(7Z,10Z,13Z,16Z)); TG(24:0/22:5(7Z,10Z,13Z,16Z,19Z)/22:5(4Z,7Z,10Z,13Z,16Z)); TG(24:0/22:5(7Z,10Z,13Z,16Z,19Z)/18:3(9Z,12Z,15Z)); TG(24:0/22:5(7Z,10Z,13Z,16Z,19Z)/18:4(6Z,9Z,12Z,15Z)); TG(24:0/22:5(7Z,10Z,13Z,16Z,19Z)/20:4(8Z,11Z,14Z,17Z)); TG(24:0/22:5(7Z,10Z,13Z,16Z,19Z)/20:5(5Z,8Z,11Z,14Z,17Z)); TG(24:0/22:5(7Z,10Z,13Z,16Z,19Z)/22:5(7Z,10Z,13Z,16Z,19Z)); TG(24:0/22:5(7Z,10Z,13Z,16Z,19Z)/22:6(4Z,7Z,10Z,13Z,16Z,19Z)); TG(24:0/22:5(7Z,10Z,13Z,16Z,19Z)/O-18:0); TG(24:0/22:6(4Z,7Z,10Z,13Z,16Z,19Z)/24:0); TG(24:0/22:6(4Z,7Z,10Z,13Z,16Z,19Z)/14:1(9Z)); TG(24:0/22:6(4Z,7Z,10Z,13Z,16Z,19Z)/16:1(9Z)); TG(24:0/22:6(4Z,7Z,10Z,13Z,16Z,19Z)/18:1(11Z)); TG(24:0/22:6(4Z,7Z,10Z,13Z,16Z,19Z)/18:1(9Z)); TG(24:0/22:6(4Z,7Z,10Z,13Z,16Z,19Z)/20:1(11Z)); TG(24:0/22:6(4Z,7Z,10Z,13Z,16Z,19Z)/20:3(5Z,8Z,11Z)); TG(24:0/22:6(4Z,7Z,10Z,13Z,16Z,19Z)/22:1(13Z)); TG(24:0/22:6(4Z,7Z,10Z,13Z,16Z,19Z)/24:1(15Z)); TG(24:0/22:6(4Z,7Z,10Z,13Z,16Z,19Z)/18:2(9Z,12Z)); TG(24:0/22:6(4Z,7Z,10Z,13Z,16Z,19Z)/18:3(6Z,9Z,12Z)); TG(24:0/22:6(4Z,7Z,10Z,13Z,16Z,19Z)/20:2n6); TG(24:0/22:6(4Z,7Z,10Z,13Z,16Z,19Z)/20:3n6); TG(24:0/22:6(4Z,7Z,10Z,13Z,16Z,19Z)/20:4(5Z,8Z,11Z,14Z)); TG(24:0/22:6(4Z,7Z,10Z,13Z,16Z,19Z)/22:2(13Z,16Z)); TG(24:0/22:6(4Z,7Z,10Z,13Z,16Z,19Z)/22:4(7Z,10Z,13Z,16Z)); TG(24:0/22:6(4Z,7Z,10Z,13Z,16Z,19Z)/22:5(4Z,7Z,10Z,13Z,16Z)); TG(24:0/22:6(4Z,7Z,10Z,13Z,16Z,19Z)/18:3(9Z,12Z,15Z)); TG(24:0/22:6(4Z,7Z,10Z,13Z,16Z,19Z)/18:4(6Z,9Z,12Z,15Z)); TG(24:0/22:6(4Z,7Z,10Z,13Z,16Z,19Z)/20:4(8Z,11Z,14Z,17Z)); TG(24:0/22:6(4Z,7Z,10Z,13Z,16Z,19Z)/20:5(5Z,8Z,11Z,14Z,17Z)); TG(24:0/22:6(4Z,7Z,10Z,13Z,16Z,19Z)/22:5(7Z,10Z,13Z,16Z,19Z)); TG(24:0/22:6(4Z,7Z,10Z,13Z,16Z,19Z)/22:6(4Z,7Z,10Z,13Z,16Z,19Z)); TG(24:0/22:6(4Z,7Z,10Z,13Z,16Z,19Z)/O-18:0); TG(24:0/O-18:0/24:0); TG(24:0/O-18:0/14:1(9Z)); TG(24:0/O-18:0/16:1(9Z)); TG(24:0/O-18:0/18:1(11Z)); TG(24:0/O-18:0/18:1(9Z)); TG(24:0/O-18:0/20:1(11Z)); TG(24:0/O-18:0/20:3(5Z,8Z,11Z))